Genome-scale model of Yarrowia lipolytica W29 (yhong075-sketch/iyali26_gem): Porphyrin and chlorophyll metabolism
Organism: Yarrowia lipolytica
13 reactions and 14 genes.

1. 5-aminolevulinate synthase, EC 2.3.1.37
   L-glycine + succinyl-CoA → CO2 + CoA + 5-aminolevulinate  (mitochondria)
   Genes: COBRAProtein62

2. porphobilinogen synthase, EC 4.2.1.24
   2 5-aminolevulinate → 2 H2O + porphobilinogen  (cytoplasm)
   Genes: YALI1_F27686g

3. hydroxymethylbilane synthase, EC 2.5.1.61
   H2O + 4 porphobilinogen → 4 ammonium + preuroporphyrinogen + 8 H+_p+1  (cytoplasm)
   Genes: COBRAProtein436

4. coproporphyrinogen oxidase (O2 required), EC 1.3.3.3
   4 H+_p+1 + oxygen + coproporphyrinogen III → 2 H2O + 2 CO2 + protoporphyrinogen  (cytoplasm)
   Genes: YALI1_E35410g

5. sirohydrochlorin dehydrogenase, EC 1.3.1.76
   NAD + precorrin-2 + 7 H+_p+1 → NADH + sirohydrochlorin  (cytoplasm)
   Genes: COBRAProtein621

6. sirohydrochlorin ferrochetalase, EC 4.99.1.4
   sirohydrochlorin + iron_Fe → 3 H+_p+1 + siroheme  (cytoplasm)
   Genes: COBRAProtein621

7. uroporphyrinogen-III synthase, EC 4.2.1.75
   preuroporphyrinogen + 8 H+_p+1 → H2O + uroporphyrinogen III  (cytoplasm)
   Genes: YALI1_F13039g

8. uroporphyrinogen decarboxylase (uroporphyrinogen III), EC 4.1.1.37
   uroporphyrinogen III → 4 H+_p+1 + 4 CO2 + coproporphyrinogen III  (cytoplasm)
   Genes: YALI1_C02391g

9. uroporphyrinogen methyltransferase, EC 2.1.1.107
   2 S-adenosyl-L-methionine + uroporphyrinogen III → 9 H+_p+1 + 2 S-adenosyl-L-homocysteine + precorrin-2  (cytoplasm)
   Genes: COBRAProtein660

10. protoporphyrinogen oxidase, EC 1.3.3.4
   3 oxygen + 2 protoporphyrinogen → 6 H2O + 2 protoporphyrin  (mitochondria)
   Genes: YALI1_D30196g

11. ferrochelatase, EC 4.99.1.1, 4.98.1.1
   iron_Fe + protoporphyrin → 2 H+_p+1 + ferroheme b  (mitochondria)
   Genes: YALI1_F25924g

12. Heme O synthase, EC 2.5.1.-, 2.5.1.141
   H2O + ferroheme b + farnesyl diphosphate + 5 H+_p+1 → diphosphate + heme o  (mitochondria)
   Genes: COBRAProtein413

13. heme O monooxygenase, EC 1.18.1.6
   NADH + oxygen + heme o → H2O + NAD + heme a + 2 H+_p+1  (mitochondria)
   Genes: YALI1_B19490g and YALI1_F32002g and YALI1_B03314g

Genes: COBRAProtein62, YALI1_E35410g, YALI1_F25924g, YALI1_B19490g, YALI1_F32002g, YALI1_B03314g, COBRAProtein413, COBRAProtein436, YALI1_F27686g, YALI1_D30196g, COBRAProtein621, YALI1_C02391g, COBRAProtein660, YALI1_F13039g